Valine, leucine and isoleucine biosynthesis in Ralstonia mannitolilytica
Subsystem of KBase model GCF_000954135.1, a genome-scale metabolic model of Ralstonia mannitolilytica. It holds 9 reactions and 8 genes.
The model file names no subsystems; reactions are grouped by the subsystem or pathway that their identifiers have in BiGG, VMH, KEGG or MetaCyc, so a group may be only a fragment of its pathway.

1. (S)-2-Aceto-2-hydroxybutanoate:NADP+ oxidoreductase (isomerizing), EC 1.1.1.86, 5.4.99.3
   2-Aceto-2-hydroxybutanoate ⇌ (R)-3-Hydroxy-3-methyl-2-oxopentanoate  (cytosol)
   Genes: ilvC
   KEGG R05069

2. (R)-2,3-Dihydroxy-3-methylpentanoate:NADP+ oxidoreductase (isomerizing), EC 1.1.1.86
   NADP + 2,3-Dihydroxy-3-methylvalerate ⇌ NADPH + H+ + (R)-3-Hydroxy-3-methyl-2-oxopentanoate  (cytosol)
   Genes: ilvC
   KEGG R05068

3. L-Valine:pyruvate aminotransferase, EC 2.6.1.66
   Pyruvate + L-Valine ⇌ L-Alanine + 3-Methyl-2-oxobutanoate  (cytosol)
   Genes: TK49_RS08225
   KEGG R01215

4. acetyl-CoA:3-methyl-2-oxobutanoate C-acetyltransferase (thioester-hydrolysing, carboxymethyl-forming), EC 2.3.3.13, 4.1.3.12
   H2O + Acetyl-CoA + 3-Methyl-2-oxobutanoate → CoA + H+ + 2-Isopropylmalate  (cytosol)
   Genes: leuA and TK49_RS13875
   KEGG R01213

5. 2-Isopropylmalate hydro-lyase, EC 4.2.1.33
   2-Isopropylmalate ⇌ H2O + 2-Isopropylmaleate  (cytosol)
   Genes: (leuD and leuD) or (leuC and leuC) or (leuC and leuC and leuD and leuD)
   KEGG R03968

6. 3-Isopropylmalate hydro-lyase, EC 4.2.1.33
   3-Isopropylmalate ⇌ H2O + 2-Isopropylmaleate  (cytosol)
   Genes: (leuD and leuD) or (leuC and leuC) or (leuC and leuC and leuD and leuD)
   KEGG R04001

7. 3-Isopropylmalate:NAD+ oxidoreductase, EC 1.1.1.85
   NAD + 3-Isopropylmalate ⇌ NADH + H+ + 2-isopropyl-3-oxosuccinate  (cytosol)
   Genes: leuB
   KEGG R04426

8. (R)-2,3-Dihydroxy-3-methylpentanoate hydro-lyase, EC 4.2.1.9
   2,3-Dihydroxy-3-methylvalerate → H2O + 3MOP  (cytosol)
   Genes: ilvD and ilvD
   KEGG R05070

9. (R)-2,3-Dihydroxy-3-methylbutanoate:NADP+ oxidoreductase (isomerizing), EC 1.1.1.86
   NADP + 2,3-Dihydroxy-isovalerate ⇌ NADPH + H+ + 2-Oxo-3-hydroxyisovalerate  (cytosol)
   Genes: ilvC
   KEGG R04440

Genes: leuA, TK49_RS13875, ilvC, TK49_RS08225, leuD, leuC, leuB, ilvD